One subsystem of The Consensus Genome-Scale Metabolic Model of Yeast (hongzhonglu/digital_cell_course), a genome-scale metabolic model of Saccharomyces cerevisiae S288C: 16 reactions and 8 genes.

reaction | equation | compartment | EC | gene rule | PMID
acetyl-CoA carboxylase, reaction | acetyl-CoA + ATP + bicarbonate => ADP + H+ + malonyl-CoA + phosphate | cytoplasm | 6.3.4.14 | BPL1 and ACC1 | -
fatty-acyl-CoA synthase (n-C16:0CoA) | acetyl-CoA + 21 H+ + 7 malonyl-CoA + 14 NADPH => 7 CO2 + 7 CoA + 7 H2O + 14 NADP(+) + palmitoyl-CoA | cytoplasm | 2.3.1.86 | FAS1 and FAS2 | 22345606
fatty-acyl-CoA synthase (n-C18:0CoA) | acetyl-CoA + 24 H+ + 8 malonyl-CoA + 16 NADPH => 8 CO2 + 8 CoA + 8 H2O + 16 NADP(+) + stearoyl-CoA | cytoplasm | 2.3.1.86 | FAS1 and FAS2 | 22345606
fatty-acid--CoA ligase (dodecanoate), ER membrane | CoA + ATP + laurate <=> lauroyl-CoA + AMP + diphosphate | endoplasmic reticulum membrane | 6.2.1.3 | FAA1 | 22345606
fatty-acid--CoA ligase (tetradecanoate), ER membrane | CoA + ATP + myristate <=> myristoyl-CoA + AMP + diphosphate | endoplasmic reticulum membrane | 6.2.1.3 | FAA4 or FAA1 | 22345606
fatty-acid--CoA ligase (hexadecanoate), ER membrane | CoA + ATP + palmitate <=> palmitoyl-CoA + AMP + diphosphate | endoplasmic reticulum membrane | 6.2.1.3 | FAA4 or FAA1 | 22345606
fatty-acid--CoA ligase (hexadecenoate), ER membrane | CoA + ATP + palmitoleate <=> palmitoleoyl-CoA(4-) + AMP + diphosphate | endoplasmic reticulum membrane | 6.2.1.3 | FAA4 or FAA1 | 22345606
fatty-acid--CoA ligase (octadecanoate), ER membrane | CoA + ATP + stearate <=> stearoyl-CoA + AMP + diphosphate | endoplasmic reticulum membrane | 6.2.1.3 | FAA4 or FAA1 | 22345606
fatty-acid--CoA ligase (octadecenoate), ER membrane | CoA + ATP + oleate <=> oleoyl-CoA + AMP + diphosphate | endoplasmic reticulum membrane | 6.2.1.3 | FAA4 or FAA1 | 22345606
fatty-acid--CoA ligase (dodecanoate), lipid particle | CoA + ATP + laurate <=> diphosphate + AMP + lauroyl-CoA | lipid particle | 6.2.1.3 | FAA1 | 22345606
fatty-acid--CoA ligase (tetradecanoate), lipid particle | CoA + ATP + myristate <=> diphosphate + AMP + myristoyl-CoA | lipid particle | 6.2.1.3 | FAA4 or FAA1 | 22345606
fatty-acid--CoA ligase (hexadecanoate), lipid particle | CoA + ATP + palmitate <=> diphosphate + AMP + palmitoyl-CoA | lipid particle | 6.2.1.3 | FAA4 or FAA1 | 22345606
fatty-acid--CoA ligase (hexadecenoate), lipid particle | CoA + ATP + palmitoleate <=> diphosphate + AMP + palmitoleoyl-CoA(4-) | lipid particle | 6.2.1.3 | FAA4 or FAA1 | 22345606
fatty-acid--CoA ligase (octadecanoate), lipid particle | CoA + ATP + stearate <=> diphosphate + AMP + stearoyl-CoA | lipid particle | 6.2.1.3 | FAA4 or FAA1 | 22345606
fatty-acid--CoA ligase (octadecenoate), lipid particle | CoA + ATP + oleate <=> diphosphate + AMP + oleoyl-CoA | lipid particle | 6.2.1.3 | FAA4 or FAA1 | 22345606
long-chain-fatty-acid---CoA ligase | ATP + CoA + (9Z,12Z)-octadecadienoate => AMP + diphosphate + trans-2,cis-9-octadecadienoyl-CoA | cytoplasm | 6.2.1.3 | FAA1 or FAA2 or FAA4 or FAA3 | -

Genes: BPL1, ACC1, FAS1, FAS2, FAA1, FAA4, FAA2, FAA3

Subsystem: Fatty acid biosynthesis